blankName (saracardoso/Metabolic_Models): genome-scale metabolic model of Homo sapiens
File KUL01_KUL01-T_Regulatory CD4 Tcells.xml.gz in the GitHub repository saracardoso/Metabolic_Models.

The model has 11894 reactions, 7131 metabolites and 3052 genes. Metabolites by compartment: cytosol 2708, extracellular 1599, mitochondria 817, endoplasmic reticulum 783, peroxisome 422, lysosome 395, Golgi apparatus 286, nucleus 120, inner mitochondria 1.

Subsystems (reactions, genes):
- Transport reactions: 4034, 586
- Exchange/demand reactions: 1497, 0
- Drug metabolism: 572, 55
- Fatty acid oxidation: 455, 65
- Peptide metabolism: 242, 0
- Bile acid biosynthesis: 230, 97
- Formation and hydrolysis of cholesterol esters: 173, 4
- Leukotriene metabolism: 169, 205
- Carnitine shuttle (endoplasmic reticular): 131, 7
- Xenobiotics metabolism: 122, 98
- Sphingolipid metabolism: 120, 134
- Nucleotide metabolism: 118, 159
- Arachidonic acid metabolism: 118, 107
- Carnitine shuttle (mitochondrial): 112, 8
- Phenylalanine, tyrosine and tryptophan biosynthesis: 106, 109
- Purine metabolism: 104, 138
- Glycerophospholipid metabolism: 94, 109
- Inositol phosphate metabolism: 87, 108
- N-glycan metabolism: 84, 69
- Keratan sulfate degradation: 76, 13
- Omega-3 fatty acid metabolism: 75, 53
- Glycerolipid metabolism: 74, 66
- Pyrimidine metabolism: 73, 75
- Steroid metabolism: 73, 92
- Fatty acid activation (cytosolic): 67, 17
- Arginine and proline metabolism: 65, 53
- Glycine, serine and threonine metabolism: 63, 50
- Retinol metabolism: 63, 99
- Fatty acid biosynthesis: 62, 22
- Acyl-CoA hydrolysis: 62, 8
- Estrogen metabolism: 62, 71
- Folate metabolism: 62, 18
- Prostaglandin biosynthesis: 61, 39
- Beta oxidation of even-chain fatty acids (mitochondrial): 59, 13
- Keratan sulfate biosynthesis: 59, 22
- Cholesterol metabolism: 57, 31
- Carnitine shuttle (cytosolic): 56, 3
- Fatty acid activation (endoplasmic reticular): 55, 11
- Tyrosine metabolism: 53, 40
- Miscellaneous: 53, 68
- Valine, leucine, and isoleucine metabolism: 52, 48
- Beta oxidation of even-chain fatty acids (peroxisomal): 50, 9
- Blood group biosynthesis: 49, 16
- Tricarboxylic acid cycle and glyoxylate/dicarboxylate metabolism: 47, 53
- Chondroitin / heparan sulfate biosynthesis: 45, 44
- Vitamin E metabolism: 45, 55
- Chondroitin sulfate degradation: 44, 17
- Glycolysis / Gluconeogenesis: 40, 81
- Cysteine and methionine metabolism: 40, 39
- Glycosphingolipid biosynthesis-lacto and neolacto series: 40, 25
- Omega-6 fatty acid metabolism: 39, 38
- Starch and sucrose metabolism: 38, 31
- Beta oxidation of unsaturated fatty acids (n-9) (peroxisomal): 38, 9
- Beta oxidation of odd-chain fatty acids (mitochondrial): 38, 12
- Alanine, aspartate and glutamate metabolism: 37, 37
- Lysine metabolism: 37, 46
- Protein degradation: 35, 21
- Pyruvate metabolism: 33, 47
- Bile acid recycling: 33, 16
- Amino sugar and nucleotide sugar metabolism: 32, 31
- Fatty acid biosynthesis (unsaturated): 32, 15
- Glycosphingolipid biosynthesis-ganglio series: 32, 24
- Nicotinate and nicotinamide metabolism: 32, 48
- Fatty acid biosynthesis (even-chain): 30, 6
- Eicosanoid metabolism: 30, 32
- Heparan sulfate degradation: 30, 13
- Pentose phosphate pathway: 29, 29
- Fatty acid biosynthesis (odd-chain): 29, 1
- Linoleate metabolism: 29, 61
- Androgen metabolism: 29, 23
- Glycosylphosphatidylinositol (GPI)-anchor biosynthesis: 29, 25
- Vitamin D metabolism: 28, 10
- Cholesterol biosynthesis 1 (Bloch pathway): 27, 21
- Biopterin metabolism: 27, 12
- Pool reactions: 25, 19
- Protein assembly: 24, 13
- Beta oxidation of poly-unsaturated fatty acids (mitochondrial): 22, 11
- Galactose metabolism: 21, 29
- Propanoate metabolism: 21, 45
- Acylglycerides metabolism: 21, 39
- Beta oxidation of phytanic acid (peroxisomal): 21, 24
- Beta oxidation of unsaturated fatty acids (n-9) (mitochondrial): 21, 14
- Glycosphingolipid metabolism: 21, 78
- Isolated: 21, 474
- Aminoacyl-tRNA biosynthesis: 20, 20
- Fatty acid elongation (even-chain): 20, 15
- O-glycan metabolism: 19, 33
- Beta oxidation of di-unsaturated fatty acids (n-6) (peroxisomal): 19, 11
- Beta oxidation of di-unsaturated fatty acids (n-6) (mitochondrial): 19, 16
- Pantothenate and CoA biosynthesis: 19, 15
- Porphyrin metabolism: 18, 18
- Fructose and mannose metabolism: 17, 27
- Glutathione metabolism: 17, 33
- Beta oxidation of unsaturated fatty acids (n-7) (mitochondrial): 17, 14
- Cholesterol biosynthesis 3 (Kandustch-Russell pathway): 16, 9
- Pentose and glucuronate interconversions: 15, 13
- Histidine metabolism: 15, 45
- Tryptophan metabolism: 14, 19
- Biotin metabolism: 14, 4
- Beta-alanine metabolism: 13, 19
- Beta oxidation of branched-chain fatty acids (mitochondrial): 13, 10
- Serotonin and melatonin biosynthesis: 13, 29
- Metabolism of other amino acids: 12, 9
- Fatty acid elongation (odd-chain): 12, 15
- Fatty acid desaturation (even-chain): 12, 6
- Dietary fiber binding: 12, 0
- Glucocorticoid biosynthesis: 11, 8
- Ascorbate and aldarate metabolism: 11, 8
- Vitamin B6 metabolism: 11, 8
- Oxidative phosphorylation: 10, 100
- ROS detoxification: 10, 4
- Terpenoid backbone biosynthesis: 10, 8
- Glycosphingolipid biosynthesis-globo series: 10, 13
- Ubiquinone synthesis: 10, 3
- Artificial reactions: 9, 0
- Protein modification: 8, 205
- Sulfur metabolism: 8, 7
- C5-branched dibasic acid metabolism: 8, 3
- Carnitine shuttle (peroxisomal): 8, 7
- Beta oxidation of unsaturated fatty acids (n-7) (peroxisomal): 8, 9
- Ether lipid metabolism: 8, 40
- Phosphatidylinositol phosphate metabolism: 8, 9
- Butanoate metabolism: 7, 18
- Riboflavin metabolism: 6, 13
- Thiamine metabolism: 6, 3
- Vitamin A metabolism: 6, 7
- Phenylalanine metabolism: 6, 3
- Cholesterol biosynthesis 2: 4, 3
- Heme synthesis: 4, 2
- Vitamin B12 metabolism: 3, 2
- Heme degradation: 3, 3
- CoA synthesis: 3, 1
- Fatty acid desaturation (odd-chain): 2, 2
- Urea cycle: 2, 1
- Hippurate metabolism: 2, 0
- Lipoic acid metabolism: 1, 1
- Beta oxidation of odd-chain fatty acids (peroxisomal): 1, 0
- Vitamin C metabolism: 1, 0
- Vitamin B2 metabolism: 1, 1
- CoA catabolism: 1, 0

Biomass reaction Protein pool for biomass reaction: 0.0721 glycyl-tRNA(gly) + 0.0801 L-alanyl-tRNA(ala) + 0.0512 L-arginyl-tRNA(arg) + 0.0375 L-asparaginyl-tRNA(asn) + 0.0556 L-aspartyl-tRNA(asp) + 0.0183 L-cysteinyl-tRNA(cys) + 0.0428 L-glutaminyl-tRNA(gln) + 0.0783 L-glutamyl-tRNA(glu) + 0.0228 L-histidyl-tRNA(his) + 0.0442 L-isoleucyl-tRNA(ile) + 0.0911 L-leucyl-tRNA(leu) + 0.0719 L-lysyl-tRNA(lys) + 0.0222 L-methionyl-tRNA(met) + 0.0368 L-phenylalanyl-tRNA(phe) + 0.051 L-prolyl-tRNA(pro) + 0.0661 L-seryl-tRNA(ser) + 0.0535 L-threonyl-tRNA(thr) + 0.0098 L-tryptophanyl-tRNA(trp) + 0.0281 L-tyrosyl-tRNA(tyr) + 0.0667 L-valyl-tRNA(val) => 0.0801 tRNA(ala) + 0.0512 tRNA(arg) + 0.0375 tRNA(asn) + 0.0556 tRNA(asp) + 0.0183 tRNA(cys) + 0.0428 tRNA(gln) + 0.0783 tRNA(glu) + 0.0721 tRNA(gly) + 0.0228 tRNA(his) + 0.0442 tRNA(ile) + 0.0911 tRNA(leu) + 0.0719 tRNA(lys) + 0.0222 tRNA(met) + 0.0368 tRNA(phe) + 0.051 tRNA(pro) + 0.0661 tRNA(ser) + 0.0535 tRNA(thr) + 0.0098 tRNA(trp) + 0.0281 tRNA(tyr) + 0.0667 tRNA(val) + protein pool biomass

Biomass reaction Lipid pool for biomass reaction: 0.1155 cholesterol + 0.0115 cholesterol-ester pool + 0.0205 CL pool + 0.5029 PC-LD pool + 0.1905 PE-LD pool + 0.0692 PI pool + 0.019 PS-LD pool + 0.0613 SM pool + 0.0096 PG-CL pool => lipid pool biomass